Vitamin B12 metabolism in Corynebacterium ammoniagenes DSM 20306
Subsystem of AGORA 1.03 Corynebacterium ammoniagenes DSM 20306, a genome-scale metabolic model of Corynebacterium ammoniagenes DSM 20306. It holds 14 reactions and 4 genes.

- ATP + Cobinamide + H+ <=> Adenosyl cobinamide + triphosphate(5-) in the cytosol. Cobinamide adenyltransferase (EC 2.5.1.17), encoded by unknown gene.
- Adenosyl cobinamide + ATP => Adenosyl cobinamide phosphate + ADP + H+ in the cytosol. Adenosyl cobinamide kinase (EC 2.7.1.156), encoded by unknown gene.
- Adenosyl cobinamide phosphate + GTP + H+ => Adenosine-GDP-cobinamide + Diphosphate in the cytosol. Adenosyl cobinamide phosphate guanyltransferase (EC 2.7.7.62), encoded by unknown gene.
- Adenosine-GDP-cobinamide + N1-(alpha-D-ribosyl)-5,6-dimethylbenzimidazole => Adenosylcobalamin + GMP + H+ in the cytosol. Adenosylcobalamin 5-phosphate synthase (EC 2.7.8.26), encoded by unknown gene.
- cobalt-precorrin 8 <=> Cobyrinate in the cytosol. precorrin-8X methylmutase (EC 5.4.99.60), encoded by g.2775.peg.811.
- 2 S-Adenosyl-L-methionine + Coproporphyrinogen III => 2 CO2 + 2 5-Deoxyadenosine + 2 L-methionine + Protoporphyrinogen IX in the cytosol. Oxygen Independent coproporphyrinogen-III oxidase (EC 1.3.98.3, 1.3.99.22), no gene assigned.
- 3 Fumarate + Protoporphyrinogen IX => Protoporphyrin + 3 Succinate in the cytosol. protoporphyrinogen oxidase (anaerobic) (EC 1.3.3.4), no gene assigned.
- H+ + Precorrin 8 => Hydrogenobyrinate in the cytosol. precorrin-8X methylmutase (EC 5.4.99.61), encoded by g.2775.peg.811.
- H+ + 0.5 O2 + Precorrin 3 A <=> Precorrin 3B in the cytosol. Cobalamin biosynthesis protein CobG, encoded by g.2775.peg.1526.
- N1-(5-Phospho-alpha-D-ribosyl)-5,6-dimethylbenzimidazole + H2O => phosphate + N1-(alpha-D-ribosyl)-5,6-dimethylbenzimidazole in the cytosol. alpha-ribazole 5-phosphate phosphatase (EC 3.1.3.73), encoded by unknown gene.
- S-Adenosyl-L-methionine + Uroporphyrinogen III <=> S-Adenosyl-L-homocysteine + H+ + Precorrin 1 in the cytosol. S adenosyl L methionine uroporphyrinogen III C methyltransferase, encoded by g.2775.peg.656 or g.2775.peg.2273.
- S-Adenosyl-L-methionine + Precorrin 1 <=> S-Adenosyl-L-homocysteine + dihydrosirohydrochlorin in the cytosol. S adenosyl L methionine precorrin 1 C methyltransferase, encoded by g.2775.peg.656 or g.2775.peg.2273.
- dihydrosirohydrochlorin + NAD+ => H+ + NADH + sirohydrochlorin in the cytosol. sirohydrochlorin dehydrogenase (NAD) (EC 1.3.1.76), encoded by unknown gene.
- Fe2+ + sirohydrochlorin => 3 H+ + Siroheme in the cytosol. sirohydrochlorin ferrochelatase (EC 4.99.1.4), encoded by unknown gene.

Genes: g.2775.peg.811, g.2775.peg.656, g.2775.peg.2273, g.2775.peg.1526